# Cardiolipin Biosynthesis CL(12:0/i-12:0/16:0/21:0) (PW268895)

Organism: Mus musculus
Category: Metabolic
Propagated by homology from PW194405

## Description
Cardiolipin (CL) is an important component of the inner mitochondrial membrane where it constitutes about 20% of the total lipid composition. It is essential for the optimal function of numerous enzymes that are involved in mitochondrial energy metabolism (Wikipedia). Cardiolipin biosynthesis occurs mainly in the mitochondria, but there also exists an alternative synthesis route for CDP-diacylglycerol that takes place in the endoplasmic reticulum. This second route may supplement this pathway. All membrane-localized enzymes are coloured dark green in the image. First, dihydroxyacetone phosphate (or glycerone phosphate) from glycolysis is used by the cytosolic enzyme glycerol-3-phosphate dehydrogenase [NAD(+)] to synthesize sn-glycerol 3-phosphate. Second, the mitochondrial outer membrane enzyme glycerol-3-phosphate acyltransferase esterifies an acyl-group to the sn-1 position of sn-glycerol 3-phosphate to form 1-acyl-sn-glycerol 3-phosphate (lysophosphatidic acid or LPA). Third, the enzyme 1-acyl-sn-glycerol-3-phosphate acyltransferase converts LPA into phosphatidic acid (PA or 1,2-diacyl-sn-glycerol 3-phosphate) by esterifying an acyl-group to the sn-2 position of the glycerol backbone. PA is then transferred to the inner mitochondrial membrane to continue cardiolipin synthesis. Fourth, magnesium-dependent phosphatidate cytidylyltransferase catalyzes the conversion of PA into CDP-diacylglycerol. Fifth, CDP-diacylglycerol--glycerol-3-phosphate 3-phosphatidyltransferase synthesizes phosphatidylglycerophosphate (PGP). Sixth, phosphatidylglycerophosphatase and protein-tyrosine phosphatase dephosphorylates PGP to form phosphatidylglycerol (PG). Last, cardiolipin synthase catalyzes the synthesis of cardiolipin by transferring a phosphatidyl group from a second CDP-diacylglycerol to PG. It requires a divalent metal cation cofactor.

## Reactions among these elements
1. Dihydroxyacetone phosphate + NADH => Glycerol 3-phosphate + NAD; catalysed by Glycerol-3-phosphate dehydrogenase [NAD(+)], cytoplasmic (Gpd1)
2. Lauroyl-CoA + Glycerol 3-phosphate => Coenzyme A + LysoPA(12:0/0:0); catalysed by Glycerol-3-phosphate acyltransferase (Gpam), glycerol-3-phosphate acyltransferase

## Proteins
Glycerol-3-phosphate dehydrogenase [NAD(+)], cytoplasmic (Gpd1, P13707); Glycerol-3-phosphate dehydrogenase [NAD(+)], cytoplasmic (Gpd1, Q5DTS5); 1-Acyl-sn-glycerol-3-phosphate acyltransferase epsilon (Agpat5, Q9D1E8); 1-acyl-sn-glycerol-3-phosphate acyltransferase epsilon (Agpat5, Q8CGN6); Phosphatidate cytidylyltransferase 2 (Cds2, Q99L43); Phosphatidate cytidylyltransferase 2 (Cds2, Q6NSU1); CDP-diacylglycerol--glycerol-3-phosphate 3-phosphatidyltransferase, mitochondrial (Pgs1, Q8BHF7); CDP-diacylglycerol--glycerol-3-phosphate 3-phosphatidyltransferase, mitochondrial (Pgs1, Q8R4R7); Phosphatidylglycerophosphatase and protein-tyrosine phosphatase 1 (Ptpmt1, Q66GT5); Phosphatidylglycerophosphatase and protein-tyrosine phosphatase 1 (Ptpmt1, Q9D622); Glycerol-3-phosphate acyltransferase; Cardiolipin synthase

## Genes in the diagram
Gpam, Crls1

## Metabolites
Coenzyme A; Cytidine monophosphate; Cytidine triphosphate; Dihydroxyacetone phosphate; Glycerol 3-phosphate; Hydrogen Ion; Isododecanoyl-CoA; Lauroyl-CoA; LysoPA(12:0/0:0); NAD; NADH; PG(16:0/16:0); Phosphate; Pyrophosphate; Water